Path2Models BMID000000142779: Sulfur metabolism
Organism: Helicobacter pylori (strain F57)
2 reactions and 2 genes.
The model assigns no subsystems; reactions are grouped by the KEGG pathway of their KEGG reaction, so a group may be only a fragment of its pathway. Arrows are two-way because the pipeline did not curate directions.

reaction | equation | compartment | EC | gene rule | PMID
MNXR30965_i: O3-acetyl-L-serine:hydrogen-sulfide 2-amino-2-carboxyethyltransferase | acetate + L-cysteine zwitterion ⇌ O-acetyl-L-serine zwitterion + hydrogen sulfide | intracellular | 2.5.1.47, 2.5.1.49, 2.5.1.65, 4.2.99.8 | HPF57_0128 | -
MNXR4808_i: acetyl-CoA:L-serine O-acetyltransferase | CoA + O-acetyl-L-serine zwitterion ⇌ acetyl-CoA(4-) + L-serine | intracellular | 2.3.1.30 | HPF57_1172 | -

Genes: HPF57_0128, HPF57_1172